A KEGG organism pathway
Organism: Antarcticibacterium arcticum (Prokaryotes > Bacteria > Bacteroidota > Antarcticibacterium) (part 1 of 6)
Derived from the reference map by orthology, which does not show that the pathway is active here.

[Reaction sequence 1]
1) Acetyl-[acyl-carrier protein] + Malonyl-[acyl-carrier protein] <=> Acetoacetyl-[acp]. Acetyl-[acyl-carrier protein] + Malonyl-[acyl-carrier protein] <=> Acetoacetyl-[acp] + CO2 + Acyl-carrier protein (R04355, EC 2.3.1.179, 2.3.1.41). Catalysed by 3-oxoacyl-[acyl-carrier-protein] synthase I: FK178_04080, FK178_04375; 3-oxoacyl-[acyl-carrier-protein] synthase II: FK178_04360, FK178_11430, fabF (FK178_11920).
2) Acetoacetyl-[acp] <=> (3R)-3-Hydroxybutanoyl-[acyl-carrier protein]. (3R)-3-Hydroxybutanoyl-[acyl-carrier protein] + NADP+ <=> Acetoacetyl-[acp] + NADPH + H+ (R04533, EC 1.1.1.100). Catalysed by 3-oxoacyl-[acyl-carrier protein] reductase: FK178_03445, fabG (FK178_03685), fabG (FK178_04395), FK178_04620.
3) (3R)-3-Hydroxybutanoyl-[acyl-carrier protein] <=> But-2-enoyl-[acyl-carrier protein]. (3R)-3-Hydroxybutanoyl-[acyl-carrier protein] <=> But-2-enoyl-[acyl-carrier protein] + H2O (R04428, EC 4.2.1.59). Catalysed by 3-hydroxyacyl-[acyl-carrier-protein] dehydratase: FK178_04085, FK178_04340; UDP-3-O-[3-hydroxymyristoyl] N-acetylglucosamine deacetylase / 3-hydroxyacyl-[acyl-carrier-protein] dehydratase: FK178_03655.
4) But-2-enoyl-[acyl-carrier protein] <=> Butyryl-[acp]. Butyryl-[acp] + NAD+ <=> But-2-enoyl-[acyl-carrier protein] + NADH + H+ (R04429, EC 1.3.1.9). Catalysed by enoyl-[acyl-carrier protein] reductase I: FK178_01040; enoyl-[acyl-carrier protein] reductase II: FK178_07050. Alternatively: Butyryl-[acp] + NADP+ <=> But-2-enoyl-[acyl-carrier protein] + NADPH + H+ (R04430, EC 1.3.1.10, 1.3.1.104). Catalysed by enoyl-[acyl-carrier protein] reductase I: FK178_01040; enoyl-[acyl-carrier protein] reductase III: FK178_04090.
5) Butyryl-[acp] + Malonyl-[acyl-carrier protein] <=> 3-Oxohexanoyl-[acp]. Butyryl-[acp] + Malonyl-[acyl-carrier protein] <=> 3-Oxohexanoyl-[acp] + CO2 + Acyl-carrier protein (R04952, EC 2.3.1.179, 2.3.1.41). Catalysed by 3-oxoacyl-[acyl-carrier-protein] synthase I: FK178_04080, FK178_04375; 3-oxoacyl-[acyl-carrier-protein] synthase II: FK178_04360, FK178_11430, fabF.
6) 3-Oxohexanoyl-[acp] <=> (3R)-3-Hydroxyhexanoyl-[acyl-carrier protein]. (3R)-3-Hydroxyhexanoyl-[acyl-carrier protein] + NADP+ <=> 3-Oxohexanoyl-[acp] + NADPH + H+ (R04953, EC 1.1.1.100). Catalysed by 3-oxoacyl-[acyl-carrier protein] reductase: FK178_03445, fabG, FK178_04620.
7) (3R)-3-Hydroxyhexanoyl-[acyl-carrier protein] <=> trans-Hex-2-enoyl-[acp]. (3R)-3-Hydroxyhexanoyl-[acyl-carrier protein] <=> trans-Hex-2-enoyl-[acp] + H2O (R04954, EC 4.2.1.59). Catalysed by 3-hydroxyacyl-[acyl-carrier-protein] dehydratase: FK178_04085, FK178_04340; UDP-3-O-[3-hydroxymyristoyl] N-acetylglucosamine deacetylase / 3-hydroxyacyl-[acyl-carrier-protein] dehydratase: FK178_03655.
8) trans-Hex-2-enoyl-[acp] <=> Hexanoyl-[acp]. Hexanoyl-[acp] + NAD+ <=> trans-Hex-2-enoyl-[acp] + NADH + H+ (R04955, EC 1.3.1.9). Catalysed by enoyl-[acyl-carrier protein] reductase I: FK178_01040; enoyl-[acyl-carrier protein] reductase II: FK178_07050. Alternatively: Hexanoyl-[acp] + NADP+ <=> trans-Hex-2-enoyl-[acp] + NADPH + H+ (R04956, EC 1.3.1.10, 1.3.1.104). Catalysed by enoyl-[acyl-carrier protein] reductase I: FK178_01040; enoyl-[acyl-carrier protein] reductase III: FK178_04090.
9) Hexanoyl-[acp] + Malonyl-[acyl-carrier protein] <=> 3-Oxooctanoyl-[acp]. Hexanoyl-[acp] + Malonyl-[acyl-carrier protein] <=> 3-Oxooctanoyl-[acp] + CO2 + Acyl-carrier protein (R04957, EC 2.3.1.179, 2.3.1.41). Catalysed by 3-oxoacyl-[acyl-carrier-protein] synthase I: FK178_04080, FK178_04375; 3-oxoacyl-[acyl-carrier-protein] synthase II: FK178_04360, FK178_11430, fabF.
10) 3-Oxooctanoyl-[acp] <=> (3R)-3-Hydroxyoctanoyl-[acyl-carrier protein]. (3R)-3-Hydroxyoctanoyl-[acyl-carrier protein] + NADP+ <=> 3-Oxooctanoyl-[acp] + NADPH + H+ (R04536, EC 1.1.1.100). Catalysed by 3-oxoacyl-[acyl-carrier protein] reductase: FK178_03445, fabG, FK178_04620.
11) (3R)-3-Hydroxyoctanoyl-[acyl-carrier protein] <=> trans-Oct-2-enoyl-[acp]. (3R)-3-Hydroxyoctanoyl-[acyl-carrier protein] <=> trans-Oct-2-enoyl-[acp] + H2O (R04537, EC 4.2.1.59). Catalysed by 3-hydroxyacyl-[acyl-carrier-protein] dehydratase: FK178_04085, FK178_04340; UDP-3-O-[3-hydroxymyristoyl] N-acetylglucosamine deacetylase / 3-hydroxyacyl-[acyl-carrier-protein] dehydratase: FK178_03655.
12) trans-Oct-2-enoyl-[acp] <=> Octanoyl-[acp]. Octanoyl-[acp] + NAD+ <=> trans-Oct-2-enoyl-[acp] + NADH + H+ (R04958, EC 1.3.1.9). Catalysed by enoyl-[acyl-carrier protein] reductase I: FK178_01040; enoyl-[acyl-carrier protein] reductase II: FK178_07050. Alternatively: Octanoyl-[acp] + NADP+ <=> trans-Oct-2-enoyl-[acp] + NADPH + H+ (R04959, EC 1.3.1.10, 1.3.1.104). Catalysed by enoyl-[acyl-carrier protein] reductase I: FK178_01040; enoyl-[acyl-carrier protein] reductase III: FK178_04090.
13) Octanoyl-[acp] + Malonyl-[acyl-carrier protein] <=> 3-Oxodecanoyl-[acp]. Octanoyl-[acp] + Malonyl-[acyl-carrier protein] <=> 3-Oxodecanoyl-[acp] + CO2 + Acyl-carrier protein (R04960, EC 2.3.1.179, 2.3.1.41). Catalysed by 3-oxoacyl-[acyl-carrier-protein] synthase I: FK178_04080, FK178_04375; 3-oxoacyl-[acyl-carrier-protein] synthase II: FK178_04360, FK178_11430, fabF.
14) 3-Oxodecanoyl-[acp] <=> (3R)-3-Hydroxydecanoyl-[acyl-carrier protein]. (3R)-3-Hydroxydecanoyl-[acyl-carrier protein] + NADP+ <=> 3-Oxodecanoyl-[acp] + NADPH (R04534, EC 1.1.1.100). Catalysed by 3-oxoacyl-[acyl-carrier protein] reductase: FK178_03445, fabG, FK178_04620.
15) (3R)-3-Hydroxydecanoyl-[acyl-carrier protein] <=> trans-Dec-2-enoyl-[acp]. (3R)-3-Hydroxydecanoyl-[acyl-carrier protein] <=> trans-Dec-2-enoyl-[acp] + H2O (R04535, EC 4.2.1.59). Catalysed by 3-hydroxyacyl-[acyl-carrier-protein] dehydratase: FK178_04085, FK178_04340; UDP-3-O-[3-hydroxymyristoyl] N-acetylglucosamine deacetylase / 3-hydroxyacyl-[acyl-carrier-protein] dehydratase: FK178_03655.
16) trans-Dec-2-enoyl-[acp] <=> Decanoyl-[acp]. Decanoyl-[acp] + NAD+ <=> trans-Dec-2-enoyl-[acp] + NADH + H+ (R04961, EC 1.3.1.9). Catalysed by enoyl-[acyl-carrier protein] reductase I: FK178_01040; enoyl-[acyl-carrier protein] reductase II: FK178_07050. Alternatively: Decanoyl-[acp] + NADP+ <=> trans-Dec-2-enoyl-[acp] + NADPH + H+ (R04962, EC 1.3.1.10, 1.3.1.104). Catalysed by enoyl-[acyl-carrier protein] reductase I: FK178_01040; enoyl-[acyl-carrier protein] reductase III: FK178_04090.
17) Decanoyl-[acp] + Malonyl-[acyl-carrier protein] <=> 3-Oxododecanoyl-[acp]. Decanoyl-[acp] + Malonyl-[acyl-carrier protein] <=> 3-Oxododecanoyl-[acp] + CO2 + Acyl-carrier protein (R04963, EC 2.3.1.179, 2.3.1.41). Catalysed by 3-oxoacyl-[acyl-carrier-protein] synthase I: FK178_04080, FK178_04375; 3-oxoacyl-[acyl-carrier-protein] synthase II: FK178_04360, FK178_11430, fabF.
18) 3-Oxododecanoyl-[acp] <=> (3R)-3-Hydroxydodecanoyl-[acyl-carrier protein]. (3R)-3-Hydroxydodecanoyl-[acyl-carrier protein] + NADP+ <=> 3-Oxododecanoyl-[acp] + NADPH + H+ (R04964, EC 1.1.1.100). Catalysed by 3-oxoacyl-[acyl-carrier protein] reductase: FK178_03445, fabG, FK178_04620.
19) (3R)-3-Hydroxydodecanoyl-[acyl-carrier protein] <=> trans-Dodec-2-enoyl-[acp]. (3R)-3-Hydroxydodecanoyl-[acyl-carrier protein] <=> trans-Dodec-2-enoyl-[acp] + H2O (R04965, EC 4.2.1.59). Catalysed by 3-hydroxyacyl-[acyl-carrier-protein] dehydratase: FK178_04085, FK178_04340; UDP-3-O-[3-hydroxymyristoyl] N-acetylglucosamine deacetylase / 3-hydroxyacyl-[acyl-carrier-protein] dehydratase: FK178_03655.
20) trans-Dodec-2-enoyl-[acp] <=> Dodecanoyl-[acyl-carrier protein]. Dodecanoyl-[acyl-carrier protein] + NAD+ <=> trans-Dodec-2-enoyl-[acp] + NADH + H+ (R04724, EC 1.3.1.9). Catalysed by enoyl-[acyl-carrier protein] reductase I: FK178_01040; enoyl-[acyl-carrier protein] reductase II: FK178_07050. Alternatively: Dodecanoyl-[acyl-carrier protein] + NADP+ <=> trans-Dodec-2-enoyl-[acp] + NADPH + H+ (R04725, EC 1.3.1.10, 1.3.1.104). Catalysed by enoyl-[acyl-carrier protein] reductase I: FK178_01040; enoyl-[acyl-carrier protein] reductase III: FK178_04090.
21) Dodecanoyl-[acyl-carrier protein] + Malonyl-[acyl-carrier protein] <=> 3-Oxotetradecanoyl-[acp]. Dodecanoyl-[acyl-carrier protein] + Malonyl-[acyl-carrier protein] <=> 3-Oxotetradecanoyl-[acp] + CO2 + Acyl-carrier protein (R04726, EC 2.3.1.179, 2.3.1.41). Catalysed by 3-oxoacyl-[acyl-carrier-protein] synthase I: FK178_04080, FK178_04375; 3-oxoacyl-[acyl-carrier-protein] synthase II: FK178_04360, FK178_11430, fabF.
22) 3-Oxotetradecanoyl-[acp] <=> (3R)-3-Hydroxytetradecanoyl-[acyl-carrier protein]. (3R)-3-Hydroxytetradecanoyl-[acyl-carrier protein] + NADP+ <=> 3-Oxotetradecanoyl-[acp] + NADPH + H+ (R04566, EC 1.1.1.100). Catalysed by 3-oxoacyl-[acyl-carrier protein] reductase: FK178_03445, fabG, FK178_04620.
23) (3R)-3-Hydroxytetradecanoyl-[acyl-carrier protein] <=> trans-Tetradec-2-enoyl-[acp]. (3R)-3-Hydroxytetradecanoyl-[acyl-carrier protein] <=> trans-Tetradec-2-enoyl-[acp] + H2O (R04568, EC 4.2.1.59). Catalysed by 3-hydroxyacyl-[acyl-carrier-protein] dehydratase: FK178_04085, FK178_04340; UDP-3-O-[3-hydroxymyristoyl] N-acetylglucosamine deacetylase / 3-hydroxyacyl-[acyl-carrier-protein] dehydratase: FK178_03655.
24) trans-Tetradec-2-enoyl-[acp] <=> Tetradecanoyl-[acp]. Tetradecanoyl-[acp] + NAD+ <=> trans-Tetradec-2-enoyl-[acp] + NADH + H+ (R04966, EC 1.3.1.9). Catalysed by enoyl-[acyl-carrier protein] reductase I: FK178_01040; enoyl-[acyl-carrier protein] reductase II: FK178_07050. Alternatively: Tetradecanoyl-[acp] + NADP+ <=> trans-Tetradec-2-enoyl-[acp] + NADPH + H+ (R04967, EC 1.3.1.10, 1.3.1.104). Catalysed by enoyl-[acyl-carrier protein] reductase I: FK178_01040; enoyl-[acyl-carrier protein] reductase III: FK178_04090.
25) Tetradecanoyl-[acp] + Malonyl-[acyl-carrier protein] <=> 3-Oxohexadecanoyl-[acp]. Tetradecanoyl-[acp] + Malonyl-[acyl-carrier protein] <=> 3-Oxohexadecanoyl-[acp] + CO2 + Acyl-carrier protein (R04968, EC 2.3.1.179, 2.3.1.41). Catalysed by 3-oxoacyl-[acyl-carrier-protein] synthase I: FK178_04080, FK178_04375; 3-oxoacyl-[acyl-carrier-protein] synthase II: FK178_04360, FK178_11430, fabF.
26) 3-Oxohexadecanoyl-[acp] <=> (3R)-3-Hydroxypalmitoyl-[acyl-carrier protein]. (3R)-3-Hydroxypalmitoyl-[acyl-carrier protein] + NADP+ <=> 3-Oxohexadecanoyl-[acp] + NADPH + H+ (R04543, EC 1.1.1.100). Catalysed by 3-oxoacyl-[acyl-carrier protein] reductase: FK178_03445, fabG, FK178_04620.
27) (3R)-3-Hydroxypalmitoyl-[acyl-carrier protein] <=> trans-Hexadec-2-enoyl-[acp]. (3R)-3-Hydroxypalmitoyl-[acyl-carrier protein] <=> trans-Hexadec-2-enoyl-[acp] + H2O (R04544, EC 4.2.1.59). Catalysed by 3-hydroxyacyl-[acyl-carrier-protein] dehydratase: FK178_04085, FK178_04340; UDP-3-O-[3-hydroxymyristoyl] N-acetylglucosamine deacetylase / 3-hydroxyacyl-[acyl-carrier-protein] dehydratase: FK178_03655.
28) trans-Hexadec-2-enoyl-[acp] <=> Hexadecanoyl-[acp]. Hexadecanoyl-[acp] + NAD+ <=> trans-Hexadec-2-enoyl-[acp] + NADH + H+ (R04969, EC 1.3.1.9). Catalysed by enoyl-[acyl-carrier protein] reductase I: FK178_01040; enoyl-[acyl-carrier protein] reductase II: FK178_07050. Alternatively: Hexadecanoyl-[acp] + NADP+ <=> trans-Hexadec-2-enoyl-[acp] + NADPH + H+ (R04970, EC 1.3.1.10, 1.3.1.104). Catalysed by enoyl-[acyl-carrier protein] reductase I: FK178_01040; enoyl-[acyl-carrier protein] reductase III: FK178_04090.

[Reaction sequence 2]
1) Acetyl-CoA + Oxaloacetate <=> Citrate. Citrate + CoA <=> Acetyl-CoA + H2O + Oxaloacetate (R00351, EC 2.3.3.1). Catalysed by citrate synthase: FK178_14705.
2) Citrate <=> Isocitrate. Citrate <=> cis-Aconitate + H2O (R01325, EC 4.2.1.3). Catalysed by aconitate hydratase: FK178_00680, acnA (FK178_10505). Then: Isocitrate <=> cis-Aconitate + H2O (R01900, EC 4.2.1.3). Catalysed by aconitate hydratase: FK178_00680, acnA. Alternatively: Citrate <=> Isocitrate (R01324, EC 4.2.1.3). Catalysed by aconitate hydratase: FK178_00680, acnA.
3) Isocitrate <=> 2-Oxoglutarate. Isocitrate + NADP+ <=> Oxalosuccinate + NADPH + H+ (R01899, EC 1.1.1.42). Catalysed by isocitrate dehydrogenase: FK178_00865. Then: Oxalosuccinate <=> 2-Oxoglutarate + CO2 (R00268, EC 1.1.1.42). Catalysed by isocitrate dehydrogenase: FK178_00865. Alternatively: Isocitrate + NADP+ <=> 2-Oxoglutarate + CO2 + NADPH + H+ (R00267, EC 1.1.1.42). Catalysed by isocitrate dehydrogenase: FK178_00865.
4) 2-Oxoglutarate + Enzyme N6-(lipoyl)lysine => [Dihydrolipoyllysine-residue succinyltransferase] S-succinyldihydrolipoyllysine. 2-Oxoglutarate + Thiamin diphosphate <=> 3-Carboxy-1-hydroxypropyl-ThPP + CO2 (R00621, EC 1.2.4.2). Catalysed by 2-oxoglutarate dehydrogenase E1 component: FK178_13785. Then: 3-Carboxy-1-hydroxypropyl-ThPP + Enzyme N6-(lipoyl)lysine <=> [Dihydrolipoyllysine-residue succinyltransferase] S-succinyldihydrolipoyllysine + Thiamin diphosphate (R03316, EC 1.2.4.2). Catalysed by 2-oxoglutarate dehydrogenase E1 component: FK178_13785. Alternatively: 2-Oxoglutarate + Enzyme N6-(lipoyl)lysine <=> [Dihydrolipoyllysine-residue succinyltransferase] S-succinyldihydrolipoyllysine + CO2 (R01700, EC 1.2.4.2). Catalysed by 2-oxoglutarate dehydrogenase E1 component: FK178_13785.
5) [Dihydrolipoyllysine-residue succinyltransferase] S-succinyldihydrolipoyllysine => Succinyl-CoA + Enzyme N6-(dihydrolipoyl)lysine. Succinyl-CoA + Enzyme N6-(dihydrolipoyl)lysine <=> CoA + [Dihydrolipoyllysine-residue succinyltransferase] S-succinyldihydrolipoyllysine (R02570, EC 2.3.1.61). Catalysed by 2-oxoglutarate dehydrogenase E2 component (dihydrolipoamide succinyltransferase): FK178_07755, odhB (FK178_13790).
6) Enzyme N6-(dihydrolipoyl)lysine <=> Enzyme N6-(lipoyl)lysine. Enzyme N6-(dihydrolipoyl)lysine + NAD+ <=> Enzyme N6-(lipoyl)lysine + NADH + H+ (R07618, EC 1.8.1.4). Catalysed by dihydrolipoyl dehydrogenase: lpdA (FK178_03215), lpdA (FK178_05425), lpdA (FK178_06900).
7) Succinyl-CoA <=> Succinate. ATP + Succinate + CoA <=> ADP + Orthophosphate + Succinyl-CoA (R00405, EC 6.2.1.5). Catalysed by succinyl-CoA synthetase alpha subunit: sucD (FK178_03680); succinyl-CoA synthetase beta subunit: sucC (FK178_01220).
8) Succinate <=> Fumarate. Quinone + Succinate <=> Hydroquinone + Fumarate (R02164, EC 1.3.5.1). Catalysed by succinate dehydrogenase flavoprotein subunit: FK178_11615; succinate dehydrogenase iron-sulfur subunit: FK178_11610; succinate dehydrogenase cytochrome b subunit: FK178_11620.
9) Fumarate <=> (S)-Malate. (S)-Malate <=> Fumarate + H2O (R01082, EC 4.2.1.2). Catalysed by fumarate hydratase, class II: fumC (FK178_03510).
10) (S)-Malate <=> Oxaloacetate. (S)-Malate + NAD+ <=> Oxaloacetate + NADH + H+ (R00342, EC 1.1.1.37). Catalysed by malate dehydrogenase: mdh (FK178_14850).

[Reaction sequence 3]
1) Pyruvate <=> (S)-2-Acetolactate. (S)-2-Acetolactate + CO2 <=> 2 Pyruvate (R00226, EC 2.2.1.6). Catalysed by acetolactate synthase I/II/III large subunit: ilvB (FK178_01440); acetolactate synthase I/III small subunit: ilvN (FK178_01445).
2) (S)-2-Acetolactate <=> 3-Hydroxy-3-methyl-2-oxobutanoic acid (R05071, EC 1.1.1.86). Catalysed by ketol-acid reductoisomerase: ilvC (FK178_01450).
3) 3-Hydroxy-3-methyl-2-oxobutanoic acid => (R)-2,3-Dihydroxy-3-methylbutanoate. (R)-2,3-Dihydroxy-3-methylbutanoate + NADP+ <=> 3-Hydroxy-3-methyl-2-oxobutanoic acid + NADPH + H+ (R04440, EC 1.1.1.86). Catalysed by ketol-acid reductoisomerase: ilvC.
* Alternative to steps 2-3: (S)-2-Acetolactate => (R)-2,3-Dihydroxy-3-methylbutanoate. (R)-2,3-Dihydroxy-3-methylbutanoate + NADP+ <=> (S)-2-Acetolactate + NADPH + H+ (R04439, EC 1.1.1.86). Catalysed by ketol-acid reductoisomerase: ilvC.
4) (R)-2,3-Dihydroxy-3-methylbutanoate <=> 3-Methyl-2-oxobutanoic acid. (R)-2,3-Dihydroxy-3-methylbutanoate <=> 3-Methyl-2-oxobutanoic acid + H2O (R04441, EC 4.2.1.9). Catalysed by dihydroxy-acid dehydratase: ilvD (FK178_01435).
5) 3-Methyl-2-oxobutanoic acid <=> L-Valine. L-Valine + 2-Oxoglutarate <=> 3-Methyl-2-oxobutanoic acid + L-Glutamate (R01214, EC 2.6.1.42). Catalysed by branched-chain amino acid aminotransferase: FK178_05075, FK178_08840.
6) New starting compound: 2-Oxobutanoate <=> (S)-2-Aceto-2-hydroxybutanoate. Pyruvate + 2-Oxobutanoate <=> (S)-2-Aceto-2-hydroxybutanoate + CO2 (R08648, EC 2.2.1.6). Catalysed by acetolactate synthase I/II/III large subunit: ilvB; acetolactate synthase I/III small subunit: ilvN.
7) (S)-2-Aceto-2-hydroxybutanoate <=> (R)-3-Hydroxy-3-methyl-2-oxopentanoate (R05069, EC 1.1.1.86). Catalysed by ketol-acid reductoisomerase: ilvC.
8) (R)-3-Hydroxy-3-methyl-2-oxopentanoate => (R)-2,3-Dihydroxy-3-methylpentanoate. (R)-2,3-Dihydroxy-3-methylpentanoate + NADP+ <=> (R)-3-Hydroxy-3-methyl-2-oxopentanoate + NADPH + H+ (R05068, EC 1.1.1.86). Catalysed by ketol-acid reductoisomerase: ilvC.
9) (R)-2,3-Dihydroxy-3-methylpentanoate <=> (S)-3-Methyl-2-oxopentanoic acid. (R)-2,3-Dihydroxy-3-methylpentanoate <=> (S)-3-Methyl-2-oxopentanoic acid + H2O (R05070, EC 4.2.1.9). Catalysed by dihydroxy-acid dehydratase: ilvD.
10) (S)-3-Methyl-2-oxopentanoic acid <=> L-Isoleucine. L-Isoleucine + 2-Oxoglutarate <=> (S)-3-Methyl-2-oxopentanoic acid + L-Glutamate (R02199, EC 2.6.1.42). Catalysed by branched-chain amino acid aminotransferase: FK178_05075, FK178_08840.

[Reaction sequence 4]
1) alpha-D-Glucose <=> alpha-D-Glucose 6-phosphate. ATP + alpha-D-Glucose <=> ADP + alpha-D-Glucose 6-phosphate (R01786, EC 2.7.1.2). Catalysed by glucokinase: glk (FK178_04455).
2) alpha-D-Glucose 6-phosphate <=> D-Fructose 6-phosphate (R13199, EC 5.3.1.9). Catalysed by glucose-6-phosphate isomerase: FK178_12960.
3) D-Fructose 6-phosphate <=> D-Fructose 1,6-bisphosphate. ATP + D-Fructose 6-phosphate <=> ADP + D-Fructose 1,6-bisphosphate (R00756, EC 2.7.1.11). Catalysed by 6-phosphofructokinase 1: pfkA (FK178_01320), pfkA (FK178_04260).
4) D-Fructose 1,6-bisphosphate <=> Glycerone phosphate + D-Glyceraldehyde 3-phosphate (R01068, EC 4.1.2.13). Catalysed by fructose-bisphosphate aldolase, class II: fbaA (FK178_00060); fructose-bisphosphate aldolase, class I: FK178_07680.
5) Glycerone phosphate <=> D-Glyceraldehyde 3-phosphate. D-Glyceraldehyde 3-phosphate <=> Glycerone phosphate (R01015, EC 5.3.1.1). Catalysed by triosephosphate isomerase (TIM): FK178_09065.
6) D-Glyceraldehyde 3-phosphate <=> 3-Phospho-D-glyceroyl phosphate. D-Glyceraldehyde 3-phosphate + Orthophosphate + NAD+ <=> 3-Phospho-D-glyceroyl phosphate + NADH + H+ (R01061, EC 1.2.1.12, 1.2.1.59). Catalysed by glyceraldehyde 3-phosphate dehydrogenase (phosphorylating): gap (FK178_00385), FK178_00895, gap (FK178_01325); glyceraldehyde-3-phosphate dehydrogenase (NAD(P)+) (phosphorylating): FK178_05205. Alternatively: D-Glyceraldehyde 3-phosphate + Orthophosphate + NADP+ <=> 3-Phospho-D-glyceroyl phosphate + NADPH + H+ (R01063, EC 1.2.1.59). Catalysed by glyceraldehyde-3-phosphate dehydrogenase (NAD(P)+) (phosphorylating): FK178_05205.
7) 3-Phospho-D-glyceroyl phosphate <=> 3-Phospho-D-glycerate. ATP + 3-Phospho-D-glycerate <=> ADP + 3-Phospho-D-glyceroyl phosphate (R01512, EC 2.7.2.3). Catalysed by phosphoglycerate kinase: FK178_12420.
8) 3-Phospho-D-glycerate <=> 2-Phospho-D-glycerate. 2-Phospho-D-glycerate <=> 3-Phospho-D-glycerate (R01518, EC 5.4.2.11, 5.4.2.12). Catalysed by 2,3-bisphosphoglycerate-dependent phosphoglycerate mutase: FK178_07195; 2,3-bisphosphoglycerate-independent phosphoglycerate mutase: FK178_00225.
9) 2-Phospho-D-glycerate <=> Phosphoenolpyruvate. 2-Phospho-D-glycerate <=> Phosphoenolpyruvate + H2O (R00658, EC 4.2.1.11). Catalysed by enolase 1/2/3: FK178_14700.
10) Phosphoenolpyruvate <=> Pyruvate. ATP + Pyruvate <=> ADP + Phosphoenolpyruvate (R00200, EC 2.7.1.40). Catalysed by pyruvate kinase: pyk (FK178_11905).

[Reaction sequence 5]
1) L-Glutamate <=> L-Glutamyl-tRNA(Glu). tRNA(Glu) + L-Glutamate + ATP <=> L-Glutamyl-tRNA(Glu) + Diphosphate + AMP (R05578, EC 6.1.1.17). Catalysed by glutamyl-tRNA synthetase: FK178_12380.
2) L-Glutamyl-tRNA(Glu) <=> (S)-4-Amino-5-oxopentanoate. L-Glutamyl-tRNA(Glu) + NADPH + H+ <=> (S)-4-Amino-5-oxopentanoate + tRNA(Glu) + NADP+ (R04109, EC 1.2.1.70). Catalysed by glutamyl-tRNA reductase: hemA (FK178_11790).
3) (S)-4-Amino-5-oxopentanoate <=> 5-Aminolevulinate. 5-Aminolevulinate <=> (S)-4-Amino-5-oxopentanoate (R02272, EC 5.4.3.8). Catalysed by glutamate-1-semialdehyde 2,1-aminomutase: hemL (FK178_07420).
4) 5-Aminolevulinate <=> Porphobilinogen. 2 5-Aminolevulinate <=> Porphobilinogen + 2 H2O (R00036, EC 4.2.1.24). Catalysed by porphobilinogen synthase: hemB (FK178_11830).
5) Porphobilinogen <=> Hydroxymethylbilane. 4 Porphobilinogen + H2O <=> Hydroxymethylbilane + 4 Ammonia (R00084, EC 2.5.1.61). Catalysed by hydroxymethylbilane synthase: hemC (FK178_11795).
6) Hydroxymethylbilane <=> Uroporphyrinogen III. Hydroxymethylbilane <=> Uroporphyrinogen III + H2O (R03165, EC 4.2.1.75). Catalysed by uroporphyrinogen-III synthase: FK178_13925.
7) Uroporphyrinogen III <=> Coproporphyrinogen III. Uroporphyrinogen III <=> Coproporphyrinogen III + 4 CO2 (R03197, EC 4.1.1.37). Catalysed by uroporphyrinogen decarboxylase: hemE (FK178_11805).
8) Coproporphyrinogen III <=> Protoporphyrinogen IX. Coproporphyrinogen III + Oxygen <=> Protoporphyrinogen IX + 2 CO2 + 2 H2O (R03220, EC 1.3.3.3). Catalysed by coproporphyrinogen III oxidase: hemF (FK178_11815). Alternatively: Coproporphyrinogen III + 2 S-Adenosyl-L-methionine <=> Protoporphyrinogen IX + 2 CO2 + 2 L-Methionine + 2 5'-Deoxyadenosine (R06895, EC 1.3.98.3). Catalysed by oxygen-independent coproporphyrinogen III oxidase: hemN (FK178_10600).
9) Protoporphyrinogen IX <=> Protoporphyrin. Protoporphyrinogen IX + 3 Acceptor <=> Protoporphyrin + 3 Reduced acceptor (R12605, EC 1.3.99.-). Catalysed by protoporphyrinogen IX oxidase: FK178_11765.
10) Protoporphyrin <=> Heme. Protoporphyrin + Fe2+ <=> Heme + 2 H+ (R00310, EC 4.98.1.1). Catalysed by protoporphyrin/coproporphyrin ferrochelatase: FK178_11775.

[Reaction sequence 6]
1) 5-Phospho-alpha-D-ribose 1-diphosphate <=> 1-(5-Phospho-D-ribosyl)-ATP. 1-(5-Phospho-D-ribosyl)-ATP + Diphosphate <=> ATP + 5-Phospho-alpha-D-ribose 1-diphosphate (R01071, EC 2.4.2.17). Catalysed by ATP phosphoribosyltransferase: FK178_03700.
2) 1-(5-Phospho-D-ribosyl)-ATP <=> Phosphoribosyl-AMP. 1-(5-Phospho-D-ribosyl)-ATP + H2O <=> Phosphoribosyl-AMP + Diphosphate (R04035, EC 3.6.1.31). Catalysed by phosphoribosyl-AMP cyclohydrolase / phosphoribosyl-ATP pyrophosphohydrolase: FK178_03735.
3) Phosphoribosyl-AMP <=> 5-(5-Phospho-D-ribosylaminoformimino)-1-(5-phosphoribosyl)-imidazole-4-carboxamide. Phosphoribosyl-AMP + H2O <=> 5-(5-Phospho-D-ribosylaminoformimino)-1-(5-phosphoribosyl)-imidazole-4-carboxamide (R04037, EC 3.5.4.19). Catalysed by phosphoribosyl-AMP cyclohydrolase / phosphoribosyl-ATP pyrophosphohydrolase: FK178_03735.
4) 5-(5-Phospho-D-ribosylaminoformimino)-1-(5-phosphoribosyl)-imidazole-4-carboxamide <=> N-(5'-Phospho-D-1'-ribulosylformimino)-5-amino-1-(5''-phospho-D-ribosyl)-4-imidazolecarboxamide (R04640, EC 5.3.1.16). Catalysed by phosphoribosylformimino-5-aminoimidazole carboxamide ribotide isomerase: hisA (FK178_03725).
5) N-(5'-Phospho-D-1'-ribulosylformimino)-5-amino-1-(5''-phospho-D-ribosyl)-4-imidazolecarboxamide <=> D-erythro-1-(Imidazol-4-yl)glycerol 3-phosphate. N-(5'-Phospho-D-1'-ribulosylformimino)-5-amino-1-(5''-phospho-D-ribosyl)-4-imidazolecarboxamide + L-Glutamine <=> D-erythro-1-(Imidazol-4-yl)glycerol 3-phosphate + 1-(5'-Phosphoribosyl)-5-amino-4-imidazolecarboxamide + L-Glutamate (R04558, EC 4.3.2.10). Catalysed by imidazole glycerol-phosphate synthase subunit HisF: hisF (FK178_03730); imidazole glycerol-phosphate synthase subunit HisH: hisH (FK178_03720).
6) D-erythro-1-(Imidazol-4-yl)glycerol 3-phosphate <=> 3-(Imidazol-4-yl)-2-oxopropyl phosphate. D-erythro-1-(Imidazol-4-yl)glycerol 3-phosphate <=> 3-(Imidazol-4-yl)-2-oxopropyl phosphate + H2O (R03457, EC 4.2.1.19). Catalysed by imidazoleglycerol-phosphate dehydratase / histidinol-phosphatase: hisB (FK178_03715).
7) 3-(Imidazol-4-yl)-2-oxopropyl phosphate <=> L-Histidinol phosphate. L-Histidinol phosphate + 2-Oxoglutarate <=> 3-(Imidazol-4-yl)-2-oxopropyl phosphate + L-Glutamate (R03243, EC 2.6.1.9). Catalysed by histidinol-phosphate aminotransferase: hisC (FK178_03710).
8) L-Histidinol phosphate <=> L-Histidinol. L-Histidinol phosphate + H2O <=> L-Histidinol + Orthophosphate (R03013, EC 3.1.3.15). Catalysed by imidazoleglycerol-phosphate dehydratase / histidinol-phosphatase: hisB.
9) L-Histidinol <=> L-Histidinal. L-Histidinol + NAD+ <=> L-Histidinal + NADH + H+ (R03012, EC 1.1.1.23). Catalysed by histidinol dehydrogenase: hisD (FK178_03705).
10) L-Histidinal <=> L-Histidine. L-Histidinal + H2O + NAD+ <=> L-Histidine + NADH + H+ (R01163, EC 1.1.1.23). Catalysed by histidinol dehydrogenase: hisD.

[Reaction sequence 7]
1) Oxaloacetate <=> Phosphoenolpyruvate. ATP + Oxaloacetate <=> ADP + Phosphoenolpyruvate + CO2 (R00341, EC 4.1.1.49). Catalysed by phosphoenolpyruvate carboxykinase (ATP): pckA (FK178_13920).
2) Phosphoenolpyruvate <=> 2-Phospho-D-glycerate. Reaction R00658 (FK178_14700), as in step 9 of reaction sequence 4.
3) 2-Phospho-D-glycerate <=> 3-Phospho-D-glycerate. Reaction R01518 (FK178_07195, FK178_00225), as in step 8 of reaction sequence 4.
4) 3-Phospho-D-glycerate <=> 3-Phospho-D-glyceroyl phosphate. Reaction R01512 (FK178_12420), as in step 7 of reaction sequence 4.
5) 3-Phospho-D-glyceroyl phosphate <=> D-Glyceraldehyde 3-phosphate. Reaction R01061 (gap, FK178_00895, FK178_05205), as in step 6 of reaction sequence 4. Alternatively: Reaction R01063 (FK178_05205), as in step 6 of reaction sequence 4.
6) D-Glyceraldehyde 3-phosphate <=> Glycerone phosphate. Reaction R01015 (FK178_09065), as in step 5 of reaction sequence 4.
7) Glycerone phosphate + D-Glyceraldehyde 3-phosphate <=> D-Fructose 1,6-bisphosphate. Reaction R01068 (fbaA, FK178_07680), as in step 4 of reaction sequence 4.
8) D-Fructose 1,6-bisphosphate <=> D-Fructose 6-phosphate. D-Fructose 1,6-bisphosphate + H2O <=> D-Fructose 6-phosphate + Orthophosphate (R00762, EC 3.1.3.11). Catalysed by fructose-1,6-bisphosphatase I: FK178_13580.

[Reaction sequence 8]
1) L-Aspartate <=> 4-Phospho-L-aspartate. ATP + L-Aspartate <=> ADP + 4-Phospho-L-aspartate (R00480, EC 2.7.2.4). Catalysed by aspartate kinase: FK178_03915, FK178_13565.
2) 4-Phospho-L-aspartate <=> L-Aspartate 4-semialdehyde. L-Aspartate 4-semialdehyde + Orthophosphate + NADP+ <=> 4-Phospho-L-aspartate + NADPH + H+ (R02291, EC 1.2.1.11). Catalysed by aspartate-semialdehyde dehydrogenase: FK178_12055.
3) L-Aspartate 4-semialdehyde <=> (2S,4S)-4-Hydroxy-2,3,4,5-tetrahydrodipicolinate. L-Aspartate 4-semialdehyde + Pyruvate <=> (2S,4S)-4-Hydroxy-2,3,4,5-tetrahydrodipicolinate + H2O (R10147, EC 4.3.3.7). Catalysed by 4-hydroxy-tetrahydrodipicolinate synthase: FK178_01010.
4) (2S,4S)-4-Hydroxy-2,3,4,5-tetrahydrodipicolinate <=> 2,3,4,5-Tetrahydrodipicolinate. 2,3,4,5-Tetrahydrodipicolinate + NAD+ + H2O <=> (2S,4S)-4-Hydroxy-2,3,4,5-tetrahydrodipicolinate + NADH + H+ (R04198, EC 1.17.1.8). Catalysed by 4-hydroxy-tetrahydrodipicolinate reductase: dapB (FK178_06540). Alternatively: 2,3,4,5-Tetrahydrodipicolinate + NADP+ + H2O <=> (2S,4S)-4-Hydroxy-2,3,4,5-tetrahydrodipicolinate + NADPH + H+ (R04199, EC 1.17.1.8). Catalysed by 4-hydroxy-tetrahydrodipicolinate reductase: dapB.
5) 2,3,4,5-Tetrahydrodipicolinate <=> LL-2,6-Diaminoheptanedioate. LL-2,6-Diaminoheptanedioate + 2-Oxoglutarate <=> 2,3,4,5-Tetrahydrodipicolinate + L-Glutamate + H2O (R07613, EC 2.6.1.83). Catalysed by LL-diaminopimelate aminotransferase: FK178_09305.
6) LL-2,6-Diaminoheptanedioate <=> meso-2,6-Diaminoheptanedioate (R02735, EC 5.1.1.7). Catalysed by diaminopimelate epimerase: FK178_00905.
7) meso-2,6-Diaminoheptanedioate <=> L-Lysine. meso-2,6-Diaminoheptanedioate <=> L-Lysine + CO2 (R00451, EC 4.1.1.20). Catalysed by diaminopimelate decarboxylase: lysA (FK178_01210).

[Reaction sequence 9]
1) ADP <=> dADP. dADP + Thioredoxin disulfide + H2O <=> Thioredoxin + ADP (R02017, EC 1.17.4.1). Catalysed by ribonucleoside-diphosphate reductase alpha chain: FK178_04865, FK178_13235; ribonucleoside-diphosphate reductase beta chain: FK178_13240.
2) dADP <=> dATP. ATP + dADP <=> ADP + dATP (R01137, EC 2.7.4.6). Catalysed by nucleoside-diphosphate kinase: FK178_06605.
3) New starting compound: GDP <=> dGDP. dGDP + Thioredoxin disulfide + H2O <=> GDP + Thioredoxin (R02019, EC 1.17.4.1). Catalysed by ribonucleoside-diphosphate reductase alpha chain: FK178_04865, FK178_13235; ribonucleoside-diphosphate reductase beta chain: FK178_13240.
4) dGDP <=> dGTP. ATP + dGDP <=> ADP + dGTP (R01857, EC 2.7.4.6). Catalysed by nucleoside-diphosphate kinase: FK178_06605.
5) New starting compound: CDP <=> dCDP. dCDP + Thioredoxin disulfide + H2O <=> Thioredoxin + CDP (R02024, EC 1.17.4.1). Catalysed by ribonucleoside-diphosphate reductase alpha chain: FK178_04865, FK178_13235; ribonucleoside-diphosphate reductase beta chain: FK178_13240.
6) dCDP <=> dCTP. ATP + dCDP <=> ADP + dCTP (R02326, EC 2.7.4.6). Catalysed by nucleoside-diphosphate kinase: FK178_06605.
7) New starting compound: UDP <=> dUDP. dUDP + Thioredoxin disulfide + H2O <=> Thioredoxin + UDP (R02018, EC 1.17.4.1). Catalysed by ribonucleoside-diphosphate reductase alpha chain: FK178_04865, FK178_13235; ribonucleoside-diphosphate reductase beta chain: FK178_13240.
8) dUDP <=> dUTP. ATP + dUDP <=> ADP + dUTP (R02331, EC 2.7.4.6). Catalysed by nucleoside-diphosphate kinase: FK178_06605.

[Reaction sequence 10]
1) Chorismate <=> Anthranilate. Chorismate + Ammonia <=> Anthranilate + Pyruvate + H2O (R00985, EC 4.1.3.27). Catalysed by anthranilate synthase component I: FK178_00570; anthranilate synthase component II: FK178_00565. Alternatively: Chorismate + L-Glutamine <=> Anthranilate + Pyruvate + L-Glutamate (R00986, EC 4.1.3.27). Catalysed by anthranilate synthase component I: FK178_00570; anthranilate synthase component II: FK178_00565.

This pathway is Metabolic pathways - Antarcticibacterium arcticum.
KEGG pathway anp01100
Class: Pathway map
